Bacteroides dorei DSM 17855 (cgj-tang/MAMBO_MCMC_run): Tyrosine, Tryptophan, and Phenylalanine Metabolism
Organism: Phocaeicola dorei DSM 17855
17 reactions and 19 genes.
The model file names no subsystems; reactions are grouped by the subsystem or pathway that their identifiers have in BiGG, VMH, KEGG or MetaCyc, so a group may be only a fragment of its pathway.

reaction | equation | compartment | EC | gene rule | PMID
3-deoxy-D-arabino-heptulosonate 7-phosphate synthetase | D-Erythrose 4-phosphate + H2O + Phosphoenolpyruvate → 2-Dehydro-3-deoxy-D-arabino-heptonate 7-phosphate + phosphate | cytosol | 4.1.2.15 | 0000000.0.peg.3272 | -
3-dehydroquinate synthase | 2-Dehydro-3-deoxy-D-arabino-heptonate 7-phosphate → 3-Dehydroquinate + phosphate | cytosol | 4.2.3.4 | 0000000.0.peg.2762 | -
3-dehydroquinate dehydratase, irreversible | 3-Dehydroquinate → 3-Dehydroshikimate + H2O | cytosol | 4.2.1.10 | 0000000.0.peg.4319 | -
shikimate dehydrogenase | 3-Dehydroshikimate + H+ + NADPH ⇌ NADP+ + Shikimate | cytosol | 1.1.1.25 | 0000000.0.peg.3766 | -
shikimate kinase | ATP + Shikimate → ADP + H+ + Shikimate 5-phosphate | cytosol | 2.7.1.71 | 483217.6.peg.1602 | -
3-phosphoshikimate 1-carboxyvinyltransferase | Phosphoenolpyruvate + Shikimate 5-phosphate ⇌ 5-O-(1-Carboxyvinyl)-3-phosphoshikimate + phosphate | cytosol | 2.5.1.19 | 483217.6.peg.2775 | -
chorismate synthase | 5-O-(1-Carboxyvinyl)-3-phosphoshikimate → chorismate + phosphate | cytosol | 4.2.3.5 | 483217.6.peg.3762 | -
anthranilate synthase | chorismate + L-glutamine → anthranilate + L-glutamate(1-) + H+ + pyruvate | cytosol | 4.1.3.27 | 483217.6.peg.701 and 483217.6.peg.702 | -
anthranilate phosphoribosyltransferase | anthranilate + 5-Phospho-alpha-D-ribose 1-diphosphate → Diphosphate + N-(5-Phospho-D-ribosyl)anthranilate | cytosol | 2.4.2.18 | 483217.6.peg.700 | -
phenylalanine transaminase | 2-Oxoglutarate + L-phenylalanine ⇌ L-glutamate(1-) + keto-phenylpyruvate | cytosol | 2.6.1.58 | 0000000.0.peg.3273 or 0000000.0.peg.3507 | -
tyrosine transaminase | 2-Oxoglutarate + L-tyrosine ⇌ 3-(4-hydroxyphenyl)pyruvate + L-glutamate(1-) | cytosol | 2.6.1.5 | 0000000.0.peg.3273 or 0000000.0.peg.3507 | -
chorismate mutase | chorismate → Prephenate | cytosol | 5.4.99.5 | 483217.6.peg.3272 | -
prephenate dehydrogenase | NAD+ + Prephenate → 3-(4-hydroxyphenyl)pyruvate + CO2 + NADH | cytosol | 1.3.1.12 | 483217.6.peg.3271 | -
PrephenateNADP+ oxidoreductase(decarboxylating) | NADP+ + Prephenate → 3-(4-hydroxyphenyl)pyruvate + CO2 + NADPH | cytosol | 1.3.1.13 | 0000000.0.peg.3271 | -
prephenate dehydratase | H+ + Prephenate → CO2 + H2O + keto-phenylpyruvate | cytosol | 4.2.1.51 | 483217.6.peg.3274 | -
indole-3-glycerol-phosphate synthase | 1-(2-Carboxyphenylamino)-1-deoxy-D-ribulose 5-phosphate + H+ → C-(3-Indolyl)-glycerol 3-phosphate + CO2 + H2O | cytosol | 4.1.1.48 | 483217.6.peg.699 | -
tryptophan synthase (indoleglycerol phosphate) | C-(3-Indolyl)-glycerol 3-phosphate + L-serine → Glyceraldehyde 3-phosphate + H2O + L-tryptophan | cytosol | 4.2.1.20 | 483217.6.peg.697 and 483217.6.peg.703 | -